Pathway: Novobiocin biosynthesis - Mycobacterium tuberculosis CCDC5180
KEGG pathway mtl00401
Organism: Mycobacterium tuberculosis CCDC5180 (Prokaryotes > Bacteria > Actinomycetota > Mycobacterium)
The steps and any description are KEGG's general ones. This genome's genes are matched to them by orthology.
Class: Metabolism > Biosynthesis of other secondary metabolites

Reactions:
* L-Tyrosine <=> 3-(4-Hydroxyphenyl)pyruvate. L-Tyrosine + 2-Oxoglutarate <=> 3-(4-Hydroxyphenyl)pyruvate + L-Glutamate (R00734, EC 2.6.1.9). Catalysed by histidinol-phosphate aminotransferase: CCDC5180_1465, CCDC5180_2041, CCDC5180_3450.
* Prephenate => 3-(4-Hydroxyphenyl)pyruvate. Prephenate + NAD+ <=> 3-(4-Hydroxyphenyl)pyruvate + CO2 + NADH + H+ (R01728, EC 1.3.1.12). Catalysed by prephenate dehydrogenase: CCDC5180_3434.
